Galactose metabolism in Blautia torques ERR2221100
Subsystem of AGORA2 Blautia torques ERR2221100, a genome-scale metabolic model of Blautia torques ERR2221100, version 2.01. It holds 7 reactions and 10 genes.

1. Galactitol-1-phosphate dehydrogenase, EC 1.1.1.251
   Galactitol 1-phosphate + Nicotinamide adenine dinucleotide ⇌ proton + Nicotinamide adenine dinucleotide - reduced + D-Tagatose 6-phosphate  (cytosol)
   Genes: ERR2221100.contigs.RAST.CDS.746

2. b-galactosidase, EC 3.2.1.23
   Water + Lactose → D-Galactose + D-glucose  (cytosol)
   Genes: ERR2221100.contigs.RAST.CDS.2762 or ERR2221100.contigs.RAST.CDS.704 or ERR2221100.contigs.RAST.CDS.1208 or ERR2221100.contigs.RAST.CDS.494

3. Galactokinase, EC 2.7.1.6
   ATP + D-Galactose → ADP + D-galactopyranose 1-phosphate + proton  (cytosol)
   Genes: ERR2221100.contigs.RAST.CDS.2248

4. Galactose-1-Phosphate Uridylyltransferase, EC 2.7.7.10, 2.7.7.64
   D-galactopyranose 1-phosphate + proton + UTP ⇌ Diphosphate + UDP-D-galactose(2-)  (cytosol)
   Genes: ERR2221100.contigs.RAST.CDS.2249

5. UDPglucose 4-Epimerase, EC 5.1.3.2
   UDPglucose ⇌ UDP-D-galactose(2-)  (cytosol)
   Genes: ERR2221100.contigs.RAST.CDS.1643 or ERR2221100.contigs.RAST.CDS.1625

6. UDPglucose-Hexose-1-Phosphate Uridylyltransferase, EC 2.7.7.12
   D-galactopyranose 1-phosphate + UDPglucose ⇌ D-Glucose 1-phosphate + UDP-D-galactose(2-)  (cytosol)

7. Tagatose-bisphosphate aldolase, EC 4.1.2.40
   D-Tagatose 1,6-biphosphate ⇌ Dihydroxyacetone phosphate + Glyceraldehyde 3-phosphate  (cytosol)
   Genes: ERR2221100.contigs.RAST.CDS.743

Genes: ERR2221100.contigs.RAST.CDS.2248, ERR2221100.contigs.RAST.CDS.2249, ERR2221100.contigs.RAST.CDS.746, ERR2221100.contigs.RAST.CDS.2762, ERR2221100.contigs.RAST.CDS.704, ERR2221100.contigs.RAST.CDS.1208, ERR2221100.contigs.RAST.CDS.494, ERR2221100.contigs.RAST.CDS.743, ERR2221100.contigs.RAST.CDS.1643, ERR2221100.contigs.RAST.CDS.1625